Ubiquinone and other terpenoid-quinone biosynthesis - Wolbachia endosymbiont of Drosophila yakuba
KEGG pathway wey00130
Organism: Wolbachia endosymbiont of Drosophila yakuba (Prokaryotes > Bacteria > Alphaproteobacteria > Wolbachia)
Projected from a reference pathway through KEGG orthologs, so not all of it need apply to this organism.
Class: Metabolism > Metabolism of cofactors and vitamins

Ubiquinone (UQ), also called coenzyme Q, and plastoquinone (PQ) are electron carriers in oxidative phosphorylation and photosynthesis, respectively. The quinoid nucleus of ubiquinone is derived from the shikimate pathway; 4-hydroxybenzoate is directly formed from chorismate in bacteria, while it can be formed from either chorismate or tyrosine in yeast. The following biosynthesis of terpenoid moiety involves reactions of prenylation, decarboxylation, and three hydroxylations alternating with three methylations. The order of these reactions are somewhat different between bacteria and yeast. Phylloquinone (vitamin K1), menaquinone (vitamin K2), and tocopherol (vitamin E) are fat-soluble vitamins. Phylloquinone is a compound present in all photosynthetic plants serving as a cofactor for photosystem I-mediated electron transport. Menaquinone is an obligatory component of the electron-transfer pathway in bacteria.

Ubiquinone biosynthesis, prokaryotes, chorismate (+ polyprenyl-PP) => ubiquinol (module M00117, partly present):
Step 1: Chorismate <=> 4-Hydroxybenzoate. Reaction R01302. No gene is listed for this step.
Step 2: 4-Hydroxybenzoate + all-trans-Polyprenyl diphosphate => 4-Hydroxy-3-polyprenylbenzoate. all-trans-Polyprenyl diphosphate + 4-Hydroxybenzoate <=> 4-Hydroxy-3-polyprenylbenzoate + Diphosphate (R05000, EC 2.5.1.39). Catalysed by 4-hydroxybenzoate polyprenyltransferase: ubiA (wYak_12110).
Step 3: 4-Hydroxy-3-polyprenylbenzoate => 2-Polyprenylphenol. 2-Polyprenylphenol + CO2 <=> 4-Hydroxy-3-polyprenylbenzoate (R04985, EC 4.1.1.98). Catalysed by 4-hydroxy-3-polyprenylbenzoate decarboxylase: ubiD (wYak_12100); flavin prenyltransferase: ubiX (wYak_10100).
Step 4: 2-Polyprenylphenol => 2-Polyprenyl-6-hydroxyphenol. Reaction R08768. No gene is listed for this step.
Step 5: 2-Polyprenyl-6-hydroxyphenol => 2-Polyprenyl-6-methoxyphenol. 2-Polyprenyl-6-hydroxyphenol + S-Adenosyl-L-methionine <=> 2-Polyprenyl-6-methoxyphenol + S-Adenosyl-L-homocysteine (R08769, EC 2.1.1.222). Catalysed by 2-polyprenyl-6-hydroxyphenyl methylase / 3-demethylubiquinone-9 3-methyltransferase: wYak_01820.
Step 6: 2-Polyprenyl-6-methoxyphenol => 2-Methoxy-6-all-trans-polyprenyl-1,4-benzoquinol. 2-Polyprenyl-6-methoxyphenol + Oxygen <=> 2-Methoxy-6-all-trans-polyprenyl-1,4-benzoquinol + H2O (R12658, EC 1.14.13.-). Catalysed by 2-octaprenyl-6-methoxyphenol hydroxylase: ubiH (wYak_03010).
Step 7: 2-Methoxy-6-all-trans-polyprenyl-1,4-benzoquinol => 5-Methoxy-2-methyl-3-(all-trans-polyprenyl)benzene-1,4-diol. S-Adenosyl-L-methionine + 2-Methoxy-6-all-trans-polyprenyl-1,4-benzoquinol <=> S-Adenosyl-L-homocysteine + 5-Methoxy-2-methyl-3-(all-trans-polyprenyl)benzene-1,4-diol (R09737, EC 2.1.1.201). Catalysed by demethylmenaquinone methyltransferase / 2-methoxy-6-polyprenyl-1,4-benzoquinol methylase: ubiE (wYak_01470).
Step 8: 5-Methoxy-2-methyl-3-(all-trans-polyprenyl)benzene-1,4-diol => 3-Demethylubiquinol. 5-Methoxy-2-methyl-3-(all-trans-polyprenyl)benzene-1,4-diol + Reduced acceptor + Oxygen <=> 3-Demethylubiquinol + Acceptor + H2O (R12067, EC 1.14.99.60). Catalysed by 3-demethoxyubiquinol 3-hydroxylase: wYak_07890.
Step 9: 3-Demethylubiquinol => Ubiquinol. S-Adenosyl-L-methionine + 3-Demethylubiquinol <=> S-Adenosyl-L-homocysteine + Ubiquinol (R12657, EC 2.1.1.64). Catalysed by 2-polyprenyl-6-hydroxyphenyl methylase / 3-demethylubiquinone-9 3-methyltransferase: wYak_01820.

Further reactions:
- Demethylmenaquinol => Menaquinol. Demethylmenaquinol + S-Adenosyl-L-methionine <=> Menaquinol + S-Adenosyl-L-homocysteine (R09736, EC 2.1.1.163). Catalysed by demethylmenaquinone methyltransferase / 2-methoxy-6-polyprenyl-1,4-benzoquinol methylase: ubiE.
- Links 2-Polyprenyl-3-methyl-6-methoxy-1,4-benzoquinone and 2-Polyprenyl-3-methyl-5-hydroxy-6-methoxy-1,4-benzoquinone. 2-Polyprenyl-3-methyl-6-methoxy-1,4-benzoquinone + Reduced acceptor + Oxygen <=> 2-Polyprenyl-3-methyl-5-hydroxy-6-methoxy-1,4-benzoquinone + Acceptor + H2O (R08775, EC 1.14.13.-). Catalysed by 3-demethoxyubiquinol 3-hydroxylase: wYak_07890.
- 2-Polyprenyl-6-methoxyphenol + Oxygen <=> 2-Polyprenyl-6-methoxy-1,4-benzoquinone + H2O (R08773, EC 1.14.13.-). Catalysed by 2-octaprenyl-6-methoxyphenol hydroxylase: ubiH.
- 2-Polyprenyl-6-methoxy-1,4-benzoquinone + S-Adenosyl-L-methionine <=> 2-Polyprenyl-3-methyl-6-methoxy-1,4-benzoquinone + S-Adenosyl-L-homocysteine (R08774). Catalysed by demethylmenaquinone methyltransferase / 2-methoxy-6-polyprenyl-1,4-benzoquinol methylase: ubiE.
